163 (emmaatlls/git_repository_emma): Valine, leucine, and isoleucine metabolism
Organism: an organism or community that the file does not name
25 reactions and 27 genes.
The model file names no subsystems; reactions are grouped by the subsystem or pathway that their identifiers have in BiGG, VMH, KEGG or MetaCyc, so a group may be only a fragment of its pathway.

1. 3-hydroxyisobutyryl-CoA hydrolase, EC 3.1.2.4
   (S)-3-Hydroxyisobutyryl-CoA + H2O -> 3-Hydroxy-2-methylpropanoate + Coenzyme A + H+  (cytosol)
   Genes: PLDIME_05371

2. 3-hydroxyisobutyrate dehydrogenase, EC 1.1.1.35
   3-Hydroxy-2-methylpropanoate + Nicotinamide adenine dinucleotide -> H+ + (S)-Methylmalonate semialdehyde + Nicotinamide adenine dinucleotide - reduced  (cytosol)
   Genes: PLDIME_01415

3. L 3 aminoisobutyrate transaminase
   L-Alanine + (S)-Methylmalonate semialdehyde <-> L-3-Amino-isobutanoate + Pyruvate  (cytosol)
   Genes: PLDIME_01431

4. 2-aceto-2-hydroxybutanoate synthase, EC 2.2.1.6
   2-Oxobutanoate + H+ + Pyruvate -> (S)-2-Aceto-2-hydroxybutanoate + CO2  (cytosol)
   Genes: PLDIME_03161 and PLDIME_03162

5. Ketol-acid reductoisomerase (2-Acetolactate), EC 1.1.1.86
   (S)-2-Aceto-2-hydroxybutanoate + H+ + Nicotinamide adenine dinucleotide phosphate - reduced <-> (R)-2,3-Dihydroxy-3-methylpentanoate + Nicotinamide adenine dinucleotide phosphate  (cytosol)
   Genes: PLDIME_03163

6. Dihydroxy-acid dehydratase (2,3-dihydroxy-3-methylpentanoate), EC 4.2.1.9
   (R)-2,3-Dihydroxy-3-methylpentanoate -> (S)-3-Methyl-2-oxopentanoate + H2O  (cytosol)
   Genes: PLDIME_02507 or PLDIME_04397 or PLDIME_05459 or PLDIME_06024

7. Valine dehydrogenase
   H2O + L-Isoleucine + Nicotinamide adenine dinucleotide <-> (S)-3-Methyl-2-oxopentanoate + H+ + Nicotinamide adenine dinucleotide - reduced + Ammonium  (cytosol)
   Genes: PLDIME_01199

8. Isoleucine transaminase, EC 2.6.1.42
   2-Oxoglutarate + L-Isoleucine <-> (S)-3-Methyl-2-oxopentanoate + L-Glutamate  (cytosol)
   Genes: PLDIME_01140 or PLDIME_05584

9. Leucine transaminase, EC 2.6.1.42, 2.6.1.6, 2.6.1.67
   2-Oxoglutarate + L-Leucine <-> 4-Methyl-2-oxopentanoate + L-Glutamate  (cytosol)
   Genes: PLDIME_01140 or PLDIME_05584

10. L leucine dehydrogenase, EC 1.4.1.9
   H2O + L-Leucine + Nicotinamide adenine dinucleotide <-> 4-Methyl-2-oxopentanoate + H+ + Nicotinamide adenine dinucleotide - reduced + Ammonium  (cytosol)
   Genes: PLDIME_01199

11. Valine transaminase, EC 2.6.1.42, 2.6.1.6
   2-Oxoglutarate + L-Valine <-> 3-Methyl-2-oxobutanoate + L-Glutamate  (cytosol)
   Genes: PLDIME_03935 or PLDIME_05584

12. 2-isopropylmalate synthase, EC 2.3.3.13
   3-Methyl-2-oxobutanoate + Acetyl-CoA + H2O -> 3-Carboxy-3-hydroxy-4-methylpentanoate + Coenzyme A + H+  (cytosol)
   Genes: PLDIME_01067

13. 2-isopropylmalate hydratase, EC 4.2.1.33
   2-Isopropylmaleate + H2O <-> 3-Carboxy-3-hydroxy-4-methylpentanoate  (cytosol)
   Genes: PLDIME_04205 and PLDIME_04206

14. Valine dehydrogenase, EC 1.4.1.23, 1.4.1.9
   H2O + Nicotinamide adenine dinucleotide + L-Valine <-> 3-Methyl-2-oxobutanoate + H+ + Nicotinamide adenine dinucleotide - reduced + Ammonium  (cytosol)
   Genes: PLDIME_01199

15. Valine-pyruvate aminotransferase, EC 2.6.1.66
   3-Methyl-2-oxobutanoate + L-Alanine <-> Pyruvate + L-Valine  (cytosol)
   Genes: PLDIME_00102 or PLDIME_03145

16. Acetolactate synthase, EC 2.2.1.6
   H+ + 2 Pyruvate -> (S)-2-Acetolactate + CO2  (cytosol)
   Genes: PLDIME_03161 and PLDIME_03162

17. Ketol-acid reductoisomerase (2,3-dihydroxy-3-methylbutanoate), EC 1.1.1.383, 1.1.1.86
   (R)-2,3-Dihydroxy-3-methylbutanoate + Nicotinamide adenine dinucleotide phosphate <-> (S)-2-Acetolactate + H+ + Nicotinamide adenine dinucleotide phosphate - reduced  (cytosol)
   Genes: PLDIME_03163

18. Acyl CoA dehydrogenase  isobutyryl CoA, EC 1.3.99.2
   2 Isobutyryl-CoA + O2 -> 2 2-Methylprop-2-enoyl-CoA + 2 H2O  (cytosol)
   Genes: PLDIME_01945 or PLDIME_03937 or PLDIME_05388

19. Dihydroxy-acid dehydratase (2,3-dihydroxy-3-methylbutanoate), EC 4.2.1.9
   (R)-2,3-Dihydroxy-3-methylbutanoate -> 3-Methyl-2-oxobutanoate + H2O  (cytosol)
   Genes: PLDIME_04397 or PLDIME_05459 or PLDIME_06024

20. 3-isopropylmalate dehydrogenase, EC 1.1.1.85
   3-Carboxy-2-hydroxy-4-methylpentanoate + Nicotinamide adenine dinucleotide -> 3-Carboxy-4-methyl-2-oxopentanoate + H+ + Nicotinamide adenine dinucleotide - reduced  (cytosol)
   Genes: PLDIME_04208

21. 2-Oxo-4-methyl-3-carboxypentanoate decarboxylation, EC 1.1.1.85
   3-Carboxy-4-methyl-2-oxopentanoate + H+ -> 4-Methyl-2-oxopentanoate + CO2  (cytosol)
   Genes: none (spontaneous)

22. 3-isopropylmalate dehydratase, EC 4.2.1.33
   3-Carboxy-2-hydroxy-4-methylpentanoate <-> 2-Isopropylmaleate + H2O  (cytosol)
   Genes: PLDIME_04205 and PLDIME_04206

23. Isovaleryl CoA synthetase
   3-Methylbutanoic acid + ATP + Coenzyme A -> AMP + Isovaleryl-CoA + Diphosphate  (cytosol)
   Genes: PLDIME_00166

24. Methylmalonate semialdehyde dehydrogenase, EC 1.2.1.27
   2-Methyl-3-oxopropanoate + Coenzyme A + Nicotinamide adenine dinucleotide -> CO2 + Nicotinamide adenine dinucleotide - reduced + Propanoyl-CoA  (cytosol)
   Genes: PLDIME_06112

25. L-threonine deaminase, EC 4.3.1.19
   L-Threonine -> 2-Oxobutanoate + Ammonium  (cytosol)
   Genes: PLDIME_02484 or PLDIME_04940

Genes: PLDIME_01431, PLDIME_05371, PLDIME_03161, PLDIME_03162, PLDIME_01945, PLDIME_03937, PLDIME_05388, PLDIME_04397, PLDIME_05459, PLDIME_06024, PLDIME_02507, PLDIME_01415, PLDIME_01199, PLDIME_01140, PLDIME_05584, PLDIME_04208, PLDIME_04205, PLDIME_04206, PLDIME_01067, PLDIME_00166, PLDIME_03163, PLDIME_06112, PLDIME_02484, PLDIME_04940, PLDIME_03935, PLDIME_00102, PLDIME_03145